Phenylalanine, tyrosine and tryptophan biosynthesis in an organism or community that the file does not name
Subsystem of bin2.mdl (vicru93/Community-scale-metabolic-modelling-in-AD), a genome-scale metabolic model of an organism or community that the file does not name. It holds 3 reactions.
The model file names no subsystems; reactions are grouped by the subsystem or pathway that their identifiers have in BiGG, VMH, KEGG or MetaCyc, so a group may be only a fragment of its pathway.

1. Chorismate pyruvatemutase, EC 5.4.99.5
   Chorismate → Prephenate  (cytosol)
   Rhea 13900; KEGG R01715; MetaNetX MNXR96708

2. Prephenate:NADP+ oxidoreductase(decarboxylating), EC 1.3.1.13
   Prephenate + NADP → p-hydroxyphenylpyruvate + NADPH + CO2  (cytosol)
   Rhea 21643; KEGG R01730; MetaNetX MNXR103122

3. prephenate hydro-lyase (decarboxylating; phenylpyruvate-forming), EC 4.2.1.91, 4.2.1.51
   H+ + Prephenate → H2O + CO2 + Phenylpyruvate  (cytosol)
   Rhea 21651; KEGG R01373; MetaNetX MNXR138717, MNXR126086